Pathway: Protein processing in endoplasmic reticulum - Burkholderia sp. THE68
KEGG pathway burt04141
Organism: Burkholderia sp. THE68 (Prokaryotes > Bacteria > Betaproteobacteria > Burkholderia)
The steps and any description are KEGG's general ones. This genome's genes are matched to them by orthology.
Only part of this genome's gene assignments is listed here.
Class: Genetic Information Processing > Folding, sorting and degradation

## Genes
htpG (BTHE68_07900): molecular chaperone HtpG [K04079]
BTHE68_30420: heat-shock protein Hsp20 [K13993]
